Sulfur metabolism in Clostridium perfringens ATCC 13124
Subsystem of AGORA 1.03 Clostridium perfringens ATCC 13124, a genome-scale metabolic model of Clostridium perfringens ATCC 13124. It holds 5 reactions and 12 genes.

- H+ + NADPH + Oxidized thioredoxin ⇌ NADP+ + Reduced thioredoxin in the cytosol. Thioredoxin reductase (EC 1.8.1.9), encoded by g.203.peg.1937 or g.203.peg.1018.
- 2 Reduced glutathione + thiosulfate(2-) ⇌ Oxidized glutathione + Hydrogen sulfide + Sulfite in the cytosol. Thiosulfate thiol sulfurtransferase, encoded by g.203.peg.995 or g.203.peg.1152 or g.203.peg.2515.
- AMP + FAD + 2 H+ + Sulfite ⇌ 5-adenylyl sulfate(2-) + FADH2 in the cytosol. AMP,sulfite:(FAD) oxidoreductase, no gene assigned.
- 3 Reduced ferredoxin + 2 H+ + Sulfite → 3 Oxidized ferredoxin + 3 H2O + Hydrogen sulfide in the cytosol. Sulfite reductase (ferredoxin), irreversible, encoded by g.203.peg.2719.
- 5 H+ + 3 NADPH + Sulfite → 3 H2O + Hydrogen sulfide + 3 NADP+ in the cytosol. sulfite reductase (NADPH2), encoded by 195103.9.peg.1634 and 195103.9.peg.1635 and 195103.9.peg.1636 and 195103.9.peg.1729 and 195103.9.peg.1730 and 195103.9.peg.1731.

Genes: g.203.peg.2719, 195103.9.peg.1634, 195103.9.peg.1635, 195103.9.peg.1636, 195103.9.peg.1729, 195103.9.peg.1730, 195103.9.peg.1731, g.203.peg.1937, g.203.peg.1018, g.203.peg.995, g.203.peg.1152, g.203.peg.2515